One subsystem of Pseudomonas_E_iridis_S37_bc32_testmultiplegenomes (TheMEMOLab/SalmonMicrobialGenomeAtlas_SMGA), a genome-scale metabolic model of an organism or community that the file does not name: 3 reactions and 2 genes.

- Dimethylallyl diphosphate + Isopentenyl diphosphate -> Geranyl diphosphate + Diphosphate in the cytosol. Dimethylallyltranstransferase (EC 2.5.1.1), no gene assigned.
- Geranyl diphosphate + Isopentenyl diphosphate -> Farnesyl diphosphate + Diphosphate in the cytosol. Geranyltranstransferase (EC 2.5.1.10), encoded by Pseudomonas_E_iridis_S37_bc32__testmultiplegenomes.RAST.CDS.5720.
- Farnesyl diphosphate + Isopentenyl diphosphate -> Diphosphate + trans,trans,cis-Geranylgeranyl diphosphate in the cytosol. Farnesyltranstransferase (Trans, Trans, Cis-Geranylgeranyl Diphosphate-Generating) (EC 2.5.1.-), encoded by Pseudomonas_E_iridis_S37_bc32__testmultiplegenomes.RAST.CDS.3802.

Genes: Pseudomonas_E_iridis_S37_bc32__testmultiplegenomes.RAST.CDS.3802, Pseudomonas_E_iridis_S37_bc32__testmultiplegenomes.RAST.CDS.5720

Subsystem: Cholesterol metabolism